EColiCore2 (ECC2) (klamt-lab/CommModelPy): Transport (part 4 of 5)
Organism: an organism or community that the file does not name
1269 reactions.
The model file names no subsystems; reactions are grouped by the subsystem or pathway that their identifiers have in BiGG, VMH, KEGG or MetaCyc, so a group may be only a fragment of its pathway.

774. EXCHG_ecoli2_pa160_c_to_pa160
   1,2-dihexadecanoyl-sn-glycerol3-phosphate [internal_Species] → pa160_exchg [exchg] Closed in the default model.

775. EXCHG_ecoli2_pa161_c_to_pa161
   1,2-dihexadec-9-enoyl-sn-glycerol3-phosphate [internal_Species] → pa161_exchg [exchg] Closed in the default model.

776. EXCHG_ecoli2_palmACP_c_to_palmACP
   Palmitoyl-ACP(n-C16:0ACP) [internal_Species] → palmACP_exchg [exchg] Closed in the default model.

777. EXCHG_ecoli2_pan4p_c_to_pan4p
   Pantetheine4#-phosphate [internal_Species] → pan4p_exchg [exchg] Closed in the default model.

778. EXCHG_ecoli2_pant__R_c_to_pant__R
   (R)-Pantoate [internal_Species] → pant__R_exchg [exchg] Closed in the default model.

779. EXCHG_ecoli2_pap_c_to_pap
   Adenosine3#,5#-bisphosphate [internal_Species] → pap_exchg [exchg] Closed in the default model.

780. EXCHG_ecoli2_paps_c_to_paps
   3#-Phosphoadenylylsulfate [internal_Species] → paps_exchg [exchg] Closed in the default model.

781. EXCHG_ecoli2_pdx5p_c_to_pdx5p
   Pyridoxine5#-phosphate [internal_Species] → pdx5p_exchg [exchg] Closed in the default model.

782. EXCHG_ecoli2_pep_c_to_pep
   Phosphoenolpyruvate [internal_Species] → pep_exchg [exchg] Closed in the default model.

783. EXCHG_ecoli2_phe__L_c_to_phe__L
   L-Phenylalanine [internal_Species] → phe__L_exchg [exchg] Closed in the default model.

784. EXCHG_ecoli2_pheme_c_to_pheme
   Protoheme [internal_Species] → pheme_exchg [exchg] Closed in the default model.

785. EXCHG_ecoli2_phom_c_to_phom
   O-Phospho-L-homoserine [internal_Species] → phom_exchg [exchg] Closed in the default model.

786. EXCHG_ecoli2_phpyr_c_to_phpyr
   Phenylpyruvate [internal_Species] → phpyr_exchg [exchg] Closed in the default model.

787. EXCHG_ecoli2_phthr_c_to_phthr
   O-Phospho-4-hydroxy-L-threonine [internal_Species] → phthr_exchg [exchg] Closed in the default model.

788. EXCHG_ecoli2_pimACP_c_to_pimACP
   Pimeloyl-[acyl-carrierprotein] [internal_Species] → pimACP_exchg [exchg] Closed in the default model.

789. EXCHG_ecoli2_pmeACP_c_to_pmeACP
   Pimeloyl-[acyl-carrierprotein]methylester [internal_Species] → pmeACP_exchg [exchg] Closed in the default model.

790. EXCHG_ecoli2_pmtcoa_c_to_pmtcoa
   Palmitoyl-CoA(n-C16:0CoA) [internal_Species] → pmtcoa_exchg [exchg] Closed in the default model.

791. EXCHG_ecoli2_pnto__R_c_to_pnto__R
   (R)-Pantothenate [internal_Species] → pnto__R_exchg [exchg] Closed in the default model.

792. EXCHG_ecoli2_ppbng_c_to_ppbng
   Porphobilinogen [internal_Species] → ppbng_exchg [exchg] Closed in the default model.

793. EXCHG_ecoli2_pphn_c_to_pphn
   Prephenate [internal_Species] → pphn_exchg [exchg] Closed in the default model.

794. EXCHG_ecoli2_ppi_c_to_ppi
   Diphosphate [internal_Species] → ppi_exchg [exchg] Closed in the default model.

795. EXCHG_ecoli2_ppp9_c_to_ppp9
   Protoporphyrin [internal_Species] → ppp9_exchg [exchg] Closed in the default model.

796. EXCHG_ecoli2_pppg9_c_to_pppg9
   ProtoporphyrinogenIX [internal_Species] → pppg9_exchg [exchg] Closed in the default model.

797. EXCHG_ecoli2_pram_c_to_pram
   5-Phospho-beta-D-ribosylamine [internal_Species] → pram_exchg [exchg] Closed in the default model.

798. EXCHG_ecoli2_pran_c_to_pran
   N-(5-Phospho-D-ribosyl)anthranilate [internal_Species] → pran_exchg [exchg] Closed in the default model.

799. EXCHG_ecoli2_prbamp_c_to_prbamp
   1-(5-Phosphoribosyl)-AMP [internal_Species] → prbamp_exchg [exchg] Closed in the default model.

800. EXCHG_ecoli2_prbatp_c_to_prbatp
   1-(5-Phosphoribosyl)-ATP [internal_Species] → prbatp_exchg [exchg] Closed in the default model.

801. EXCHG_ecoli2_prfp_c_to_prfp
   1-(5-Phosphoribosyl)-5-[(5-phosphoribosylamino)methylideneamino]imidazole-4-carboxamide [internal_Species] → prfp_exchg [exchg] Closed in the default model.

802. EXCHG_ecoli2_prlp_c_to_prlp
   5-[(5-phospho-1-deoxyribulos-1-ylamino)methylideneamino]-1-(5-phosphoribosyl)imidazole-4-carboxamide [internal_Species] → prlp_exchg [exchg] Closed in the default model.

803. EXCHG_ecoli2_prpp_c_to_prpp
   5-Phospho-alpha-D-ribose1-diphosphate [internal_Species] → prpp_exchg [exchg] Closed in the default model.

804. EXCHG_ecoli2_ps160_c_to_ps160
   phosphatidylserine(dihexadecanoyl,n-C16:0) [internal_Species] → ps160_exchg [exchg] Closed in the default model.

805. EXCHG_ecoli2_ps161_c_to_ps161
   phosphatidylserine(dihexadec-9-enoyl,n-C16:1) [internal_Species] → ps161_exchg [exchg] Closed in the default model.

806. EXCHG_ecoli2_pser__L_c_to_pser__L
   O-Phospho-L-serine [internal_Species] → pser__L_exchg [exchg] Closed in the default model.

807. EXCHG_ecoli2_pydx5p_c_to_pydx5p
   Pyridoxal5#-phosphate [internal_Species] → pydx5p_exchg [exchg] Closed in the default model.

808. EXCHG_ecoli2_pyr_c_to_pyr
   Pyruvate [internal_Species] → pyr_exchg [exchg] Closed in the default model.

809. EXCHG_ecoli2_q8_c_to_q8
   Ubiquinone-8 [internal_Species] → q8_exchg [exchg] Closed in the default model.

810. EXCHG_ecoli2_q8h2_c_to_q8h2
   Ubiquinol-8 [internal_Species] → q8h2_exchg [exchg] Closed in the default model.

811. EXCHG_ecoli2_quln_c_to_quln
   Quinolinate [internal_Species] → quln_exchg [exchg] Closed in the default model.

812. EXCHG_ecoli2_r1p_c_to_r1p
   alpha-D-Ribose1-phosphate [internal_Species] → r1p_exchg [exchg] Closed in the default model.

813. EXCHG_ecoli2_r5p_c_to_r5p
   alpha-D-Ribose5-phosphate [internal_Species] → r5p_exchg [exchg] Closed in the default model.

814. EXCHG_ecoli2_rhcys_c_to_rhcys
   S-Ribosyl-L-homocysteine [internal_Species] → rhcys_exchg [exchg] Closed in the default model.

815. EXCHG_ecoli2_ribflv_c_to_ribflv
   Riboflavin [internal_Species] → ribflv_exchg [exchg] Closed in the default model.

816. EXCHG_ecoli2_ru5p__D_c_to_ru5p__D
   D-Ribulose5-phosphate [internal_Species] → ru5p__D_exchg [exchg] Closed in the default model.

817. EXCHG_ecoli2_s7p_c_to_s7p
   Sedoheptulose7-phosphate [internal_Species] → s7p_exchg [exchg] Closed in the default model.

818. EXCHG_ecoli2_scl_c_to_scl
   sirohydrochlorin [internal_Species] → scl_exchg [exchg] Closed in the default model.

819. EXCHG_ecoli2_ser__L_c_to_ser__L
   L-Serine [internal_Species] → ser__L_exchg [exchg] Closed in the default model.

820. EXCHG_ecoli2_sheme_c_to_sheme
   Siroheme [internal_Species] → sheme_exchg [exchg] Closed in the default model.

821. EXCHG_ecoli2_skm_c_to_skm
   Shikimate [internal_Species] → skm_exchg [exchg] Closed in the default model.

822. EXCHG_ecoli2_skm5p_c_to_skm5p
   Shikimate5-phosphate [internal_Species] → skm5p_exchg [exchg] Closed in the default model.

823. EXCHG_ecoli2_sl26da_c_to_sl26da
   N-Succinyl-LL-2,6-diaminoheptanedioate [internal_Species] → sl26da_exchg [exchg] Closed in the default model.

824. EXCHG_ecoli2_sl2a6o_c_to_sl2a6o
   N-Succinyl-2-L-amino-6-oxoheptanedioate [internal_Species] → sl2a6o_exchg [exchg] Closed in the default model.

825. EXCHG_ecoli2_so3_c_to_so3
   Sulfite [internal_Species] → so3_exchg [exchg] Closed in the default model.

826. EXCHG_ecoli2_succoa_c_to_succoa
   Succinyl-CoA [internal_Species] → succoa_exchg [exchg] Closed in the default model.

827. EXCHG_ecoli2_suchms_c_to_suchms
   O-Succinyl-L-homoserine [internal_Species] → suchms_exchg [exchg] Closed in the default model.

828. EXCHG_ecoli2_td2coa_c_to_td2coa
   trans-Tetradec-2-enoyl-CoA [internal_Species] → td2coa_exchg [exchg] Closed in the default model.

829. EXCHG_ecoli2_tdcoa_c_to_tdcoa
   Tetradecanoyl-CoA(n-C14:0CoA) [internal_Species] → tdcoa_exchg [exchg] Closed in the default model.

830. EXCHG_ecoli2_thdp_c_to_thdp
   2,3,4,5-Tetrahydrodipicolinate [internal_Species] → thdp_exchg [exchg] Closed in the default model.

831. EXCHG_ecoli2_thf_c_to_thf
   5,6,7,8-Tetrahydrofolate [internal_Species] → thf_exchg [exchg] Closed in the default model.

832. EXCHG_ecoli2_thmmp_c_to_thmmp
   Thiaminmonophosphate [internal_Species] → thmmp_exchg [exchg] Closed in the default model.

833. EXCHG_ecoli2_thmpp_c_to_thmpp
   Thiaminediphosphate [internal_Species] → thmpp_exchg [exchg] Closed in the default model.

834. EXCHG_ecoli2_thr__L_c_to_thr__L
   L-Threonine [internal_Species] → thr__L_exchg [exchg] Closed in the default model.

835. EXCHG_ecoli2_trnaglu_c_to_trnaglu
   tRNA(Glu) [internal_Species] → trnaglu_exchg [exchg] Closed in the default model.

836. EXCHG_ecoli2_trp__L_c_to_trp__L
   L-Tryptophan [internal_Species] → trp__L_exchg [exchg] Closed in the default model.

837. EXCHG_ecoli2_tyr__L_c_to_tyr__L
   L-Tyrosine [internal_Species] → tyr__L_exchg [exchg] Closed in the default model.

838. EXCHG_ecoli2_u23ga_c_to_u23ga
   UDP-2,3-bis(3-hydroxytetradecanoyl)glucosamine [internal_Species] → u23ga_exchg [exchg] Closed in the default model.

839. EXCHG_ecoli2_u3aga_c_to_u3aga
   UDP-3-O-(3-hydroxytetradecanoyl)-N-acetylglucosamine [internal_Species] → u3aga_exchg [exchg] Closed in the default model.

840. EXCHG_ecoli2_u3hga_c_to_u3hga
   UDP-3-O-(3-hydroxytetradecanoyl)-D-glucosamine [internal_Species] → u3hga_exchg [exchg] Closed in the default model.

841. EXCHG_ecoli2_uaagmda_c_to_uaagmda
   Undecaprenyl-diphospho-N-acetylmuramoyl-(N-acetylglucosamine)-L-ala-D-glu-meso-2,6-diaminopimeloyl-D-ala-D-ala [internal_Species] → uaagmda_exchg [exchg] Closed in the default model.

842. EXCHG_ecoli2_uaccg_c_to_uaccg
   UDP-N-acetyl-3-O-(1-carboxyvinyl)-D-glucosamine [internal_Species] → uaccg_exchg [exchg] Closed in the default model.

843. EXCHG_ecoli2_uacgam_c_to_uacgam
   UDP-N-acetyl-D-glucosamine [internal_Species] → uacgam_exchg [exchg] Closed in the default model.

844. EXCHG_ecoli2_uagmda_c_to_uagmda
   Undecaprenyl-diphospho-N-acetylmuramoyl-L-alanyl-D-glutamyl-meso-2,6-diaminopimeloyl-D-alanyl-D-alanine [internal_Species] → uagmda_exchg [exchg] Closed in the default model.

845. EXCHG_ecoli2_uama_c_to_uama
   UDP-N-acetylmuramoyl-L-alanine [internal_Species] → uama_exchg [exchg] Closed in the default model.

846. EXCHG_ecoli2_uamag_c_to_uamag
   UDP-N-acetylmuramoyl-L-alanyl-D-glutamate [internal_Species] → uamag_exchg [exchg] Closed in the default model.

847. EXCHG_ecoli2_uamr_c_to_uamr
   UDP-N-acetylmuramate [internal_Species] → uamr_exchg [exchg] Closed in the default model.

848. EXCHG_ecoli2_udcpdp_c_to_udcpdp
   Undecaprenyldiphosphate [internal_Species] → udcpdp_exchg [exchg] Closed in the default model.

849. EXCHG_ecoli2_udcpp_c_to_udcpp
   Undecaprenylphosphate [internal_Species] → udcpp_exchg [exchg] Closed in the default model.

850. EXCHG_ecoli2_udp_c_to_udp
   UDP [internal_Species] → udp_exchg [exchg] Closed in the default model.

851. EXCHG_ecoli2_ugmd_c_to_ugmd
   UDP-N-acetylmuramoyl-L-alanyl-D-gamma-glutamyl-meso-2,6-diaminopimelate [internal_Species] → ugmd_exchg [exchg] Closed in the default model.

852. EXCHG_ecoli2_ugmda_c_to_ugmda
   UDP-N-acetylmuramoyl-L-alanyl-D-glutamyl-meso-2,6-diaminopimeloyl-D-alanyl-D-alanine [internal_Species] → ugmda_exchg [exchg] Closed in the default model.

853. EXCHG_ecoli2_ump_c_to_ump
   UMP [internal_Species] → ump_exchg [exchg] Closed in the default model.

854. EXCHG_ecoli2_uppg3_c_to_uppg3
   UroporphyrinogenIII [internal_Species] → uppg3_exchg [exchg] Closed in the default model.

855. EXCHG_ecoli2_ura_c_to_ura
   Uracil [internal_Species] → ura_exchg [exchg] Closed in the default model.

856. EXCHG_ecoli2_uri_c_to_uri
   Uridine [internal_Species] → uri_exchg [exchg] Closed in the default model.

857. EXCHG_ecoli2_utp_c_to_utp
   UTP [internal_Species] → utp_exchg [exchg] Closed in the default model.

858. EXCHG_ecoli2_val__L_c_to_val__L
   L-Valine [internal_Species] → val__L_exchg [exchg] Closed in the default model.

859. EXCHG_ecoli2_xmp_c_to_xmp
   Xanthosine5#-phosphate [internal_Species] → xmp_exchg [exchg] Closed in the default model.

860. EXCHG_ecoli2_xu5p__D_c_to_xu5p__D
   D-Xylulose5-phosphate [internal_Species] → xu5p__D_exchg [exchg] Closed in the default model.

861. EXCHG_ecoli2_glxBIO_c_to_glxBIO
   glxBIO c [internal_Species] → glxBIO_exchg [exchg] Closed in the default model.

862. EXCHG_ecoli2_forBIO_c_to_forBIO
   forBIO c [internal_Species] → forBIO_exchg [exchg] Closed in the default model.

863. EXCHG_ecoli3_ala__D_p_to_ala__D
   D-Alanine [internal_Species] → ala__D_exchg [exchg] Closed in the default model.

864. EXCHG_ecoli3_ca2_p_to_ca2
   Calcium [internal_Species] → ca2_exchg [exchg] Closed in the default model.

865. EXCHG_ecoli3_cl_p_to_cl
   Chloride [internal_Species] → cl_exchg [exchg] Closed in the default model.

866. EXCHG_ecoli3_cobalt2_p_to_cobalt2
   Co2+ [internal_Species] → cobalt2_exchg [exchg] Closed in the default model.

867. EXCHG_ecoli3_fe3_p_to_fe3
   Fe3+ [internal_Species] → fe3_exchg [exchg] Closed in the default model.

868. EXCHG_ecoli3_glyc_p_to_glyc
   Glycerol [internal_Species] → glyc_exchg [exchg] Closed in the default model.

869. EXCHG_ecoli3_h2_p_to_h2
   H2 [internal_Species] → h2_exchg [exchg] Closed in the default model.

870. EXCHG_ecoli3_k_p_to_k
   potassium [internal_Species] → k_exchg [exchg] Closed in the default model.

871. EXCHG_ecoli3_kdo2lipid4_p_to_kdo2lipid4
   KDO(2)-lipidIV(A) [internal_Species] → kdo2lipid4_exchg [exchg] Closed in the default model.

872. EXCHG_ecoli3_mg2_p_to_mg2
   magnesium [internal_Species] → mg2_exchg [exchg] Closed in the default model.

873. EXCHG_ecoli3_mn2_p_to_mn2
   Mn2+ [internal_Species] → mn2_exchg [exchg] Closed in the default model.

874. EXCHG_ecoli3_mobd_p_to_mobd
   Molybdate [internal_Species] → mobd_exchg [exchg] Closed in the default model.

875. EXCHG_ecoli3_murein5p5p_p_to_murein5p5p
   twolinkeddisacharidepentapeptidemureinunits(uncrosslinked,middleofchain) [internal_Species] → murein5p5p_exchg [exchg] Closed in the default model.

876. EXCHG_ecoli3_murein5px4p_p_to_murein5px4p
   twodisacharidelinkedmureinunits,pentapeptidecrosslinkedtetrapeptide(A2pm-D-ala)(middleofchain) [internal_Species] → murein5px4p_exchg [exchg] Closed in the default model.

877. EXCHG_ecoli3_na1_p_to_na1
   Sodium [internal_Species] → na1_exchg [exchg] Closed in the default model.

878. EXCHG_ecoli3_ni2_p_to_ni2
   nickel [internal_Species] → ni2_exchg [exchg] Closed in the default model.

879. EXCHG_ecoli3_pe160_p_to_pe160
   phosphatidylethanolamine(dihexadecanoyl,n-C16:0) [internal_Species] → pe160_exchg [exchg] Closed in the default model.

880. EXCHG_ecoli3_pe161_p_to_pe161
   phosphatidylethanolamine(dihexadec-9enoyl,n-C16:1) [internal_Species] → pe161_exchg [exchg] Closed in the default model.

881. EXCHG_ecoli3_pro__L_p_to_pro__L
   L-Proline [internal_Species] → pro__L_exchg [exchg] Closed in the default model.

882. EXCHG_ecoli3_zn2_p_to_zn2
   Zinc [internal_Species] → zn2_exchg [exchg] Closed in the default model.

883. EXCHG_ecoli3_10fthf_c_to_10fthf
   10-Formyltetrahydrofolate [internal_Species] → 10fthf_exchg [exchg] Closed in the default model.

884. EXCHG_ecoli3_13dpg_c_to_13dpg
   3-Phospho-D-glyceroylphosphate [internal_Species] → 13dpg_exchg [exchg] Closed in the default model.

885. EXCHG_ecoli3_1hdec9eg3p_c_to_1hdec9eg3p
   1-hexadec-9-enoyl-sn-glycerol3-phosphate [internal_Species] → 1hdec9eg3p_exchg [exchg] Closed in the default model.

886. EXCHG_ecoli3_1hdecg3p_c_to_1hdecg3p
   1-hexadecanoyl-sn-glycerol3-phosphate [internal_Species] → 1hdecg3p_exchg [exchg] Closed in the default model.

887. EXCHG_ecoli3_1pyr5c_c_to_1pyr5c
   1-Pyrroline-5-carboxylate [internal_Species] → 1pyr5c_exchg [exchg] Closed in the default model.

888. EXCHG_ecoli3_23dhdp_c_to_23dhdp
   2,3-Dihydrodipicolinate [internal_Species] → 23dhdp_exchg [exchg] Closed in the default model.

889. EXCHG_ecoli3_23dhmb_c_to_23dhmb
   (R)-2,3-Dihydroxy-3-methylbutanoate [internal_Species] → 23dhmb_exchg [exchg] Closed in the default model.

890. EXCHG_ecoli3_23dhmp_c_to_23dhmp
   (R)-2,3-Dihydroxy-3-methylpentanoate [internal_Species] → 23dhmp_exchg [exchg] Closed in the default model.

891. EXCHG_ecoli3_25aics_c_to_25aics
   (S)-2-[5-Amino-1-(5-phospho-D-ribosyl)imidazole-4-carboxamido]succinate [internal_Species] → 25aics_exchg [exchg] Closed in the default model.

892. EXCHG_ecoli3_25drapp_c_to_25drapp
   2,5-Diamino-6-(ribosylamino)-4-(3H)-pyrimidinone5#-phosphate [internal_Species] → 25drapp_exchg [exchg] Closed in the default model.

893. EXCHG_ecoli3_26dap__LL_c_to_26dap__LL
   LL-2,6-Diaminoheptanedioate [internal_Species] → 26dap__LL_exchg [exchg] Closed in the default model.

894. EXCHG_ecoli3_26dap__M_c_to_26dap__M
   meso-2,6-Diaminoheptanedioate [internal_Species] → 26dap__M_exchg [exchg] Closed in the default model.

895. EXCHG_ecoli3_2ahbut_c_to_2ahbut
   (S)-2-Aceto-2-hydroxybutanoate [internal_Species] → 2ahbut_exchg [exchg] Closed in the default model.

896. EXCHG_ecoli3_2cpr5p_c_to_2cpr5p
   1-(2-Carboxyphenylamino)-1-deoxy-D-ribulose5-phosphate [internal_Species] → 2cpr5p_exchg [exchg] Closed in the default model.

897. EXCHG_ecoli3_2dda7p_c_to_2dda7p
   2-Dehydro-3-deoxy-D-arabino-heptonate7-phosphate [internal_Species] → 2dda7p_exchg [exchg] Closed in the default model.

898. EXCHG_ecoli3_2ddg6p_c_to_2ddg6p
   2-Dehydro-3-deoxy-D-gluconate6-phosphate [internal_Species] → 2ddg6p_exchg [exchg] Closed in the default model.

899. EXCHG_ecoli3_2dhp_c_to_2dhp
   2-Dehydropantoate [internal_Species] → 2dhp_exchg [exchg] Closed in the default model.

900. EXCHG_ecoli3_2dmmq8_c_to_2dmmq8
   2-Demethylmenaquinone8 [internal_Species] → 2dmmq8_exchg [exchg] Closed in the default model.

901. EXCHG_ecoli3_2dmmql8_c_to_2dmmql8
   2-Demethylmenaquinol8 [internal_Species] → 2dmmql8_exchg [exchg] Closed in the default model.

902. EXCHG_ecoli3_2dr1p_c_to_2dr1p
   2-Deoxy-D-ribose1-phosphate [internal_Species] → 2dr1p_exchg [exchg] Closed in the default model.

903. EXCHG_ecoli3_2fe1s_c_to_2fe1s
   [2Fe-1S]desulfuratediron-sulfurcluster [internal_Species] → 2fe1s_exchg [exchg] Closed in the default model.

904. EXCHG_ecoli3_2fe2s_c_to_2fe2s
   [2Fe-2S]iron-sulfurcluster [internal_Species] → 2fe2s_exchg [exchg] Closed in the default model.

905. EXCHG_ecoli3_2h3oppan_c_to_2h3oppan
   2-Hydroxy-3-oxopropanoate [internal_Species] → 2h3oppan_exchg [exchg] Closed in the default model.

906. EXCHG_ecoli3_2ippm_c_to_2ippm
   2-Isopropylmaleate [internal_Species] → 2ippm_exchg [exchg] Closed in the default model.

907. EXCHG_ecoli3_2mahmp_c_to_2mahmp
   2-Methyl-4-amino-5-hydroxymethylpyrimidinediphosphate [internal_Species] → 2mahmp_exchg [exchg] Closed in the default model.

908. EXCHG_ecoli3_2me4p_c_to_2me4p
   2-C-methyl-D-erythritol4-phosphate [internal_Species] → 2me4p_exchg [exchg] Closed in the default model.

909. EXCHG_ecoli3_2mecdp_c_to_2mecdp
   2-C-methyl-D-erythritol2,4-cyclodiphosphate [internal_Species] → 2mecdp_exchg [exchg] Closed in the default model.

910. EXCHG_ecoli3_2obut_c_to_2obut
   2-Oxobutanoate [internal_Species] → 2obut_exchg [exchg] Closed in the default model.

911. EXCHG_ecoli3_2ohph_c_to_2ohph
   2-Octaprenyl-6-hydroxyphenol [internal_Species] → 2ohph_exchg [exchg] Closed in the default model.

912. EXCHG_ecoli3_2oph_c_to_2oph
   2-Octaprenylphenol [internal_Species] → 2oph_exchg [exchg] Closed in the default model.

913. EXCHG_ecoli3_2p4c2me_c_to_2p4c2me
   2-phospho-4-(cytidine5#-diphospho)-2-C-methyl-D-erythritol [internal_Species] → 2p4c2me_exchg [exchg] Closed in the default model.

914. EXCHG_ecoli3_2pg_c_to_2pg
   D-Glycerate2-phosphate [internal_Species] → 2pg_exchg [exchg] Closed in the default model.

915. EXCHG_ecoli3_34hpp_c_to_34hpp
   3-(4-Hydroxyphenyl)pyruvate [internal_Species] → 34hpp_exchg [exchg] Closed in the default model.

916. EXCHG_ecoli3_3c2hmp_c_to_3c2hmp
   3-Carboxy-2-hydroxy-4-methylpentanoate [internal_Species] → 3c2hmp_exchg [exchg] Closed in the default model.

917. EXCHG_ecoli3_3c3hmp_c_to_3c3hmp
   3-Carboxy-3-hydroxy-4-methylpentanoate [internal_Species] → 3c3hmp_exchg [exchg] Closed in the default model.

918. EXCHG_ecoli3_3c4mop_c_to_3c4mop
   3-Carboxy-4-methyl-2-oxopentanoate [internal_Species] → 3c4mop_exchg [exchg] Closed in the default model.

919. EXCHG_ecoli3_3dhq_c_to_3dhq
   3-Dehydroquinate [internal_Species] → 3dhq_exchg [exchg] Closed in the default model.

920. EXCHG_ecoli3_3dhsk_c_to_3dhsk
   3-Dehydroshikimate [internal_Species] → 3dhsk_exchg [exchg] Closed in the default model.

921. EXCHG_ecoli3_3hbcoa_c_to_3hbcoa
   (S)-3-Hydroxybutanoyl-CoA [internal_Species] → 3hbcoa_exchg [exchg] Closed in the default model.

922. EXCHG_ecoli3_3hdcoa_c_to_3hdcoa
   (S)-3-Hydroxydecanoyl-CoA [internal_Species] → 3hdcoa_exchg [exchg] Closed in the default model.

923. EXCHG_ecoli3_3hddcoa_c_to_3hddcoa
   (S)-3-Hydroxydodecanoyl-CoA [internal_Species] → 3hddcoa_exchg [exchg] Closed in the default model.

924. EXCHG_ecoli3_3hhcoa_c_to_3hhcoa
   (S)-3-Hydroxyhexanoyl-CoA [internal_Species] → 3hhcoa_exchg [exchg] Closed in the default model.

925. EXCHG_ecoli3_3hhdcoa_c_to_3hhdcoa
   (S)-3-Hydroxyhexadecanoyl-CoA [internal_Species] → 3hhdcoa_exchg [exchg] Closed in the default model.

926. EXCHG_ecoli3_3hmrsACP_c_to_3hmrsACP
   (R)-3-Hydroxytetradecanoyl-[acyl-carrierprotein] [internal_Species] → 3hmrsACP_exchg [exchg] Closed in the default model.

927. EXCHG_ecoli3_3hocoa_c_to_3hocoa
   (S)-3-Hydroxyoctanoyl-CoA [internal_Species] → 3hocoa_exchg [exchg] Closed in the default model.

928. EXCHG_ecoli3_3htdcoa_c_to_3htdcoa
   (S)-3-Hydroxytetradecanoyl-CoA [internal_Species] → 3htdcoa_exchg [exchg] Closed in the default model.

929. EXCHG_ecoli3_3ig3p_c_to_3ig3p
   C#-(3-Indolyl)-glycerol3-phosphate [internal_Species] → 3ig3p_exchg [exchg] Closed in the default model.

930. EXCHG_ecoli3_3mob_c_to_3mob
   3-Methyl-2-oxobutanoate [internal_Species] → 3mob_exchg [exchg] Closed in the default model.

931. EXCHG_ecoli3_3mop_c_to_3mop
   (S)-3-Methyl-2-oxopentanoate [internal_Species] → 3mop_exchg [exchg] Closed in the default model.

932. EXCHG_ecoli3_3odcoa_c_to_3odcoa
   3-Oxodecanoyl-CoA [internal_Species] → 3odcoa_exchg [exchg] Closed in the default model.

933. EXCHG_ecoli3_3oddcoa_c_to_3oddcoa
   3-Oxododecanoyl-CoA [internal_Species] → 3oddcoa_exchg [exchg] Closed in the default model.

934. EXCHG_ecoli3_3ohcoa_c_to_3ohcoa
   3-Oxohexanoyl-CoA [internal_Species] → 3ohcoa_exchg [exchg] Closed in the default model.

935. EXCHG_ecoli3_3ohdcoa_c_to_3ohdcoa
   3-Oxohexadecanoyl-CoA [internal_Species] → 3ohdcoa_exchg [exchg] Closed in the default model.

936. EXCHG_ecoli3_3omrsACP_c_to_3omrsACP
   3-Oxotetradecanoyl-[acyl-carrierprotein] [internal_Species] → 3omrsACP_exchg [exchg] Closed in the default model.

937. EXCHG_ecoli3_3oocoa_c_to_3oocoa
   3-Oxooctanoyl-CoA [internal_Species] → 3oocoa_exchg [exchg] Closed in the default model.

938. EXCHG_ecoli3_3ophb_c_to_3ophb
   3-Octaprenyl-4-hydroxybenzoate [internal_Species] → 3ophb_exchg [exchg] Closed in the default model.

939. EXCHG_ecoli3_3otdcoa_c_to_3otdcoa
   3-Oxotetradecanoyl-CoA [internal_Species] → 3otdcoa_exchg [exchg] Closed in the default model.

940. EXCHG_ecoli3_3pg_c_to_3pg
   3-Phospho-D-glycerate [internal_Species] → 3pg_exchg [exchg] Closed in the default model.

941. EXCHG_ecoli3_3php_c_to_3php
   3-Phosphohydroxypyruvate [internal_Species] → 3php_exchg [exchg] Closed in the default model.

942. EXCHG_ecoli3_3psme_c_to_3psme
   5-O-(1-Carboxyvinyl)-3-phosphoshikimate [internal_Species] → 3psme_exchg [exchg] Closed in the default model.

943. EXCHG_ecoli3_4abz_c_to_4abz
   4-Aminobenzoate [internal_Species] → 4abz_exchg [exchg] Closed in the default model.

944. EXCHG_ecoli3_4adcho_c_to_4adcho
   4-amino-4-deoxychorismate [internal_Species] → 4adcho_exchg [exchg] Closed in the default model.

945. EXCHG_ecoli3_4ampm_c_to_4ampm
   4-Amino-2-methyl-5-phosphomethylpyrimidine [internal_Species] → 4ampm_exchg [exchg] Closed in the default model.

946. EXCHG_ecoli3_4c2me_c_to_4c2me
   4-(cytidine5#-diphospho)-2-C-methyl-D-erythritol [internal_Species] → 4c2me_exchg [exchg] Closed in the default model.

947. EXCHG_ecoli3_4crsol_c_to_4crsol
   p-Cresol [internal_Species] → 4crsol_exchg [exchg] Closed in the default model.

948. EXCHG_ecoli3_4fe4s_c_to_4fe4s
   [4Fe-4S]iron-sulfurcluster [internal_Species] → 4fe4s_exchg [exchg] Closed in the default model.

949. EXCHG_ecoli3_4hbz_c_to_4hbz
   4-Hydroxybenzoate [internal_Species] → 4hbz_exchg [exchg] Closed in the default model.

950. EXCHG_ecoli3_4mop_c_to_4mop
   4-Methyl-2-oxopentanoate [internal_Species] → 4mop_exchg [exchg] Closed in the default model.

951. EXCHG_ecoli3_4mpetz_c_to_4mpetz
   4-Methyl-5-(2-phosphoethyl)-thiazole [internal_Species] → 4mpetz_exchg [exchg] Closed in the default model.

952. EXCHG_ecoli3_4pasp_c_to_4pasp
   4-Phospho-L-aspartate [internal_Species] → 4pasp_exchg [exchg] Closed in the default model.

953. EXCHG_ecoli3_4per_c_to_4per
   4-Phospho-D-erythronate [internal_Species] → 4per_exchg [exchg] Closed in the default model.

954. EXCHG_ecoli3_4ppan_c_to_4ppan
   D-4#-Phosphopantothenate [internal_Species] → 4ppan_exchg [exchg] Closed in the default model.

955. EXCHG_ecoli3_4ppcys_c_to_4ppcys
   N-((R)-4-Phosphopantothenoyl)-L-cysteine [internal_Species] → 4ppcys_exchg [exchg] Closed in the default model.

956. EXCHG_ecoli3_4r5au_c_to_4r5au
   4-(1-D-Ribitylamino)-5-aminouracil [internal_Species] → 4r5au_exchg [exchg] Closed in the default model.

957. EXCHG_ecoli3_5aizc_c_to_5aizc
   5-amino-1-(5-phospho-D-ribosyl)imidazole-4-carboxylate [internal_Species] → 5aizc_exchg [exchg] Closed in the default model.

958. EXCHG_ecoli3_5aop_c_to_5aop
   5-Amino-4-oxopentanoate [internal_Species] → 5aop_exchg [exchg] Closed in the default model.

959. EXCHG_ecoli3_5aprbu_c_to_5aprbu
   5-Amino-6-(5#-phosphoribitylamino)uracil [internal_Species] → 5aprbu_exchg [exchg] Closed in the default model.

960. EXCHG_ecoli3_5apru_c_to_5apru
   5-Amino-6-(5#-phosphoribosylamino)uracil [internal_Species] → 5apru_exchg [exchg] Closed in the default model.

961. EXCHG_ecoli3_5caiz_c_to_5caiz
   5-phosphoribosyl-5-carboxyaminoimidazole [internal_Species] → 5caiz_exchg [exchg] Closed in the default model.

962. EXCHG_ecoli3_5drib_c_to_5drib
   5#-deoxyribose [internal_Species] → 5drib_exchg [exchg] Closed in the default model.

963. EXCHG_ecoli3_5mthf_c_to_5mthf
   5-Methyltetrahydrofolate [internal_Species] → 5mthf_exchg [exchg] Closed in the default model.

964. EXCHG_ecoli3_6hmhpt_c_to_6hmhpt
   6-hydroxymethyldihydropterin [internal_Species] → 6hmhpt_exchg [exchg] Closed in the default model.

965. EXCHG_ecoli3_6hmhptpp_c_to_6hmhptpp
   6-hydroxymethyl-dihydropterinpyrophosphate [internal_Species] → 6hmhptpp_exchg [exchg] Closed in the default model.

966. EXCHG_ecoli3_6pgc_c_to_6pgc
   6-Phospho-D-gluconate [internal_Species] → 6pgc_exchg [exchg] Closed in the default model.

967. EXCHG_ecoli3_6pgl_c_to_6pgl
   6-phospho-D-glucono-1,5-lactone [internal_Species] → 6pgl_exchg [exchg] Closed in the default model.

968. EXCHG_ecoli3_8aonn_c_to_8aonn
   8-Amino-7-oxononanoate [internal_Species] → 8aonn_exchg [exchg] Closed in the default model.

969. EXCHG_ecoli3_ACP_c_to_ACP
   acylcarrierprotein [internal_Species] → ACP_exchg [exchg] Closed in the default model.

970. EXCHG_ecoli3_aacoa_c_to_aacoa
   Acetoacetyl-CoA [internal_Species] → aacoa_exchg [exchg] Closed in the default model.

971. EXCHG_ecoli3_acald_c_to_acald
   Acetaldehyde [internal_Species] → acald_exchg [exchg] Closed in the default model.

972. EXCHG_ecoli3_accoa_c_to_accoa
   Acetyl-CoA [internal_Species] → accoa_exchg [exchg] Closed in the default model.

973. EXCHG_ecoli3_acg5p_c_to_acg5p
   N-Acetyl-L-glutamyl5-phosphate [internal_Species] → acg5p_exchg [exchg] Closed in the default model.

974. EXCHG_ecoli3_acg5sa_c_to_acg5sa
   N-Acetyl-L-glutamate5-semialdehyde [internal_Species] → acg5sa_exchg [exchg] Closed in the default model.

975. EXCHG_ecoli3_acgam1p_c_to_acgam1p
   N-Acetyl-D-glucosamine1-phosphate [internal_Species] → acgam1p_exchg [exchg] Closed in the default model.

976. EXCHG_ecoli3_acglu_c_to_acglu
   N-Acetyl-L-glutamate [internal_Species] → acglu_exchg [exchg] Closed in the default model.

977. EXCHG_ecoli3_acon__C_c_to_acon__C
   cis-Aconitate [internal_Species] → acon__C_exchg [exchg] Closed in the default model.

978. EXCHG_ecoli3_acorn_c_to_acorn
   N2-Acetyl-L-ornithine [internal_Species] → acorn_exchg [exchg] Closed in the default model.

979. EXCHG_ecoli3_acser_c_to_acser
   O-Acetyl-L-serine [internal_Species] → acser_exchg [exchg] Closed in the default model.

980. EXCHG_ecoli3_actp_c_to_actp
   Acetylphosphate [internal_Species] → actp_exchg [exchg] Closed in the default model.

981. EXCHG_ecoli3_ade_c_to_ade
   Adenine [internal_Species] → ade_exchg [exchg] Closed in the default model.

982. EXCHG_ecoli3_adn_c_to_adn
   Adenosine [internal_Species] → adn_exchg [exchg] Closed in the default model.

983. EXCHG_ecoli3_adp_c_to_adp
   ADP [internal_Species] → adp_exchg [exchg] Closed in the default model.

984. EXCHG_ecoli3_ahcys_c_to_ahcys
   S-Adenosyl-L-homocysteine [internal_Species] → ahcys_exchg [exchg] Closed in the default model.

985. EXCHG_ecoli3_ahdt_c_to_ahdt
   2-Amino-4-hydroxy-6-(erythro-1,2,3-trihydroxypropyl)dihydropteridinetriphosphate [internal_Species] → ahdt_exchg [exchg] Closed in the default model.

986. EXCHG_ecoli3_aicar_c_to_aicar
   5-Amino-1-(5-Phospho-D-ribosyl)imidazole-4-carboxamide [internal_Species] → aicar_exchg [exchg] Closed in the default model.

987. EXCHG_ecoli3_air_c_to_air
   5-amino-1-(5-phospho-D-ribosyl)imidazole [internal_Species] → air_exchg [exchg] Closed in the default model.

988. EXCHG_ecoli3_akg_c_to_akg
   2-Oxoglutarate [internal_Species] → akg_exchg [exchg] Closed in the default model.

989. EXCHG_ecoli3_ala__B_c_to_ala__B
   beta-Alanine [internal_Species] → ala__B_exchg [exchg] Closed in the default model.

990. EXCHG_ecoli3_ala__L_c_to_ala__L
   L-Alanine [internal_Species] → ala__L_exchg [exchg] Closed in the default model.

991. EXCHG_ecoli3_alaala_c_to_alaala
   D-Alanyl-D-alanine [internal_Species] → alaala_exchg [exchg] Closed in the default model.

992. EXCHG_ecoli3_alac__S_c_to_alac__S
   (S)-2-Acetolactate [internal_Species] → alac__S_exchg [exchg] Closed in the default model.

993. EXCHG_ecoli3_amet_c_to_amet
   S-Adenosyl-L-methionine [internal_Species] → amet_exchg [exchg] Closed in the default model.

994. EXCHG_ecoli3_amob_c_to_amob
   S-Adenosyl-4-methylthio-2-oxobutanoate [internal_Species] → amob_exchg [exchg] Closed in the default model.

995. EXCHG_ecoli3_amp_c_to_amp
   AMP [internal_Species] → amp_exchg [exchg] Closed in the default model.

996. EXCHG_ecoli3_anth_c_to_anth
   Anthranilate [internal_Species] → anth_exchg [exchg] Closed in the default model.

997. EXCHG_ecoli3_aps_c_to_aps
   Adenosine5#-phosphosulfate [internal_Species] → aps_exchg [exchg] Closed in the default model.

998. EXCHG_ecoli3_ara5p_c_to_ara5p
   D-Arabinose5-phosphate [internal_Species] → ara5p_exchg [exchg] Closed in the default model.

999. EXCHG_ecoli3_arg__L_c_to_arg__L
   L-Arginine [internal_Species] → arg__L_exchg [exchg] Closed in the default model.

1000. EXCHG_ecoli3_argsuc_c_to_argsuc
   N(omega)-(L-Arginino)succinate [internal_Species] → argsuc_exchg [exchg] Closed in the default model.

1001. EXCHG_ecoli3_asn__L_c_to_asn__L
   L-Asparagine [internal_Species] → asn__L_exchg [exchg] Closed in the default model.

1002. EXCHG_ecoli3_asp__L_c_to_asp__L
   L-Aspartate [internal_Species] → asp__L_exchg [exchg] Closed in the default model.

1003. EXCHG_ecoli3_aspsa_c_to_aspsa
   L-Aspartate4-semialdehyde [internal_Species] → aspsa_exchg [exchg] Closed in the default model.

1004. EXCHG_ecoli3_atp_c_to_atp
   ATP [internal_Species] → atp_exchg [exchg] Closed in the default model.

1005. EXCHG_ecoli3_b2coa_c_to_b2coa
   Crotonoyl-CoA [internal_Species] → b2coa_exchg [exchg] Closed in the default model.

1006. EXCHG_ecoli3_bmoco_c_to_bmoco
   bis-molybdenumcofactor [internal_Species] → bmoco_exchg [exchg] Closed in the default model.

1007. EXCHG_ecoli3_bmoco1gdp_c_to_bmoco1gdp
   bis-molybdopterinmono-guaninedinucleotide [internal_Species] → bmoco1gdp_exchg [exchg] Closed in the default model.

1008. EXCHG_ecoli3_bmocogdp_c_to_bmocogdp
   bis-molybdopteringuaninedinucleotide [internal_Species] → bmocogdp_exchg [exchg] Closed in the default model.

1009. EXCHG_ecoli3_btcoa_c_to_btcoa
   Butanoyl-CoA [internal_Species] → btcoa_exchg [exchg] Closed in the default model.

1010. EXCHG_ecoli3_btn_c_to_btn
   Biotin [internal_Species] → btn_exchg [exchg] Closed in the default model.

1011. EXCHG_ecoli3_cbasp_c_to_cbasp
   N-Carbamoyl-L-aspartate [internal_Species] → cbasp_exchg [exchg] Closed in the default model.

1012. EXCHG_ecoli3_cbp_c_to_cbp
   Carbamoylphosphate [internal_Species] → cbp_exchg [exchg] Closed in the default model.

1013. EXCHG_ecoli3_cdp_c_to_cdp
   CDP [internal_Species] → cdp_exchg [exchg] Closed in the default model.

1014. EXCHG_ecoli3_cdpdhdec9eg_c_to_cdpdhdec9eg
   CDP-1,2-dihexadec-9-enoylglycerol [internal_Species] → cdpdhdec9eg_exchg [exchg] Closed in the default model.

1015. EXCHG_ecoli3_cdpdhdecg_c_to_cdpdhdecg
   CDP-1,2-dihexadecanoylglycerol [internal_Species] → cdpdhdecg_exchg [exchg] Closed in the default model.

1016. EXCHG_ecoli3_chor_c_to_chor
   chorismate [internal_Species] → chor_exchg [exchg] Closed in the default model.

1017. EXCHG_ecoli3_cit_c_to_cit
   Citrate [internal_Species] → cit_exchg [exchg] Closed in the default model.

1018. EXCHG_ecoli3_citr__L_c_to_citr__L
   L-Citrulline [internal_Species] → citr__L_exchg [exchg] Closed in the default model.

1019. EXCHG_ecoli3_ckdo_c_to_ckdo
   CMP-3-deoxy-D-manno-octulosonate [internal_Species] → ckdo_exchg [exchg] Closed in the default model.

1020. EXCHG_ecoli3_cmp_c_to_cmp
   CMP [internal_Species] → cmp_exchg [exchg] Closed in the default model.

1021. EXCHG_ecoli3_coa_c_to_coa
   CoenzymeA [internal_Species] → coa_exchg [exchg] Closed in the default model.